Bacteroides_caccae (ChildrenGutMicrobialGEMs): Pyruvate metabolism
Organism: Bacteroides caccae
7 reactions.

- (R)-S-Lactoylglutathione <=> GSH + 2-Oxopropanal in the cytosol. S Lactoylglutathione methylglyoxal lyase isomerizing (EC 4.4.1.5), no gene assigned. KEGG R02530.
- Formate + Acetyl-CoA <=> CoA + Pyruvate in the cytosol. Acetyl-CoA:formate C-acetyltransferase (EC 2.3.1.54), no gene assigned. KEGG R00212.
- 2 Cytochrome c3+ + D-Lactate <=> 2 H+ + Pyruvate + 2 Cytochrome c2+ in the cytosol. Lactate ferricytochrome c 2 oxidoreductase (EC 1.1.2.4), no gene assigned. KEGG R00197.
- NAD + D-Lactate <=> H+ + NADH + Pyruvate in the cytosol. Lactate NAD oxidoreductase (EC 1.1.1.28), no gene assigned. KEGG R00704.
- H+ + ATP + Phosphate + Pyruvate <=> PPi + Phosphoenolpyruvate + AMP in the cytosol. ATP:pyruvate,orthophosphate phosphotransferase (EC 2.7.9.1), no gene assigned. KEGG R00206.
- NADP + L-Malate => NADPH + Pyruvate + CO2 in the cytosol. (S)-Malate:NADP+ oxidoreductase(oxaloacetate-decarboxylating) (EC 1.1.1.38), no gene assigned. KEGG R00216.
- H+ + Oxaloacetate => Pyruvate + CO2 in the cytosol. Oxaloacetate carboxy-lyase (EC 1.1.1.38), no gene assigned. KEGG R00217.